GCF_001718695.1 (allons42/eBiota): Methionine Metabolism
Organism: an organism or community that the file does not name
16 reactions and 16 genes.
The model file names no subsystems; reactions are grouped by the subsystem or pathway that their identifiers have in BiGG, VMH, KEGG or MetaCyc, so a group may be only a fragment of its pathway.

1. Adenosylhomocysteinase (AHCi), EC 3.3.1.1
   S-Adenosyl-L-homocysteine + H2O ⇌ Adenosine + L-Homocysteine  (cytosol)
   Genes: WP_060234764.1

2. Homocysteine Methyltransferase (HCYSMT2), EC 2.1.1.10
   L-Homocysteine + S-Methyl-L-methionine → H+ + 2 L-Methionine  (cytosol)

3. Methionine adenosyltransferase (METAT), EC 2.5.1.6
   ATP + H2O + L-Methionine → S-Adenosyl-L-methionine + Phosphate + Diphosphate  (cytosol)
   Genes: WP_059832273.1

4. Methionine oxidation (spontaneous) (METOX1s)
   Hydrogen peroxide + L-Methionine → H2O + L-Methionine Sulfoxide  (cytosol)
   Genes: none (spontaneous)

5. L-methionine-S-oxide reductase (METSOXR1), EC 1.8.4.14
   L-Methionine Sulfoxide + Reduced thioredoxin → H2O + L-Methionine + Oxidized thioredoxin  (cytosol)
   Genes: WP_006402348.1 or WP_069239341.1 or WP_069239664.1 or (WP_006402348.1 and WP_069239341.1) or (WP_006402348.1 and WP_069239664.1)

6. Methionine oxidation 2 (spontaneous) (METOX2s)
   Hydrogen peroxide + L-Methionine → H2O + L-methionine-R-sulfoxide  (cytosol)
   Genes: none (spontaneous)

7. L-methionine-R-sulfoxide reductase (METSOXR2), EC 1.8.4.14
   L-methionine-R-sulfoxide + Reduced thioredoxin → H2O + L-Methionine + Oxidized thioredoxin  (cytosol)
   Genes: WP_006402348.1 or WP_069238684.1 or WP_069239341.1 or WP_069239662.1 or (WP_006402348.1 and WP_069238684.1)

8. Methionine synthase (METS), EC 2.1.1.13
   5-Methyltetrahydrofolate + L-Homocysteine → H+ + L-Methionine + 5,6,7,8-Tetrahydrofolate  (cytosol)
   Genes: WP_060235874.1 or WP_069240499.1

9. METS (METS_1), EC 2.1.1.13
   5-Methyltetrahydrofolate + L-Homocysteine → L-Methionine + 5,6,7,8-Tetrahydrofolate  (cytosol)
   Genes: WP_060235874.1 or WP_069240499.1

10. S-adenosylhomocysteine nucleosidase (AHCYSNS), EC 3.2.2.9
   S-Adenosyl-L-homocysteine + H2O → Adenine + S-Ribosyl-L-homocysteine  (cytosol)
   Genes: WP_088580097.1

11. Homoserine O trans acetylase (HSERTA), EC 2.3.1.31
   Acetyl-CoA + L-Homoserine ⇌ CoA + O Acetyl L homoserine  (cytosol)
   Genes: WP_011882196.1 or (WP_010090338.1 and WP_059588349.1)

12. O acetylhomoserine  thiol  lyase (AHSERL2), EC 2.5.1.49
   Hydrogen sulfide + O Acetyl L homoserine → Acetate + H+ + L-Homocysteine  (cytosol)
   Genes: WP_060235457.1

13. Homoserine O-succinyltransferase (HSST), EC 2.3.1.46
   L-Homoserine + Succinyl-CoA → CoA + O-Succinyl-L-homoserine  (cytosol)

14. O-succinylhomoserine lyase (L-cysteine) (SHSL1), EC 2.5.1.48
   L-Cysteine + O-Succinyl-L-homoserine → L-Cystathionine + H+ + Succinate  (cytosol)
   Genes: WP_059673517.1

15. Cystathionine b-lyase (CYSTL), EC 4.4.1.8
   L-Cystathionine + H2O → L-Homocysteine + Ammonium + Pyruvate  (cytosol)
   Genes: WP_010092284.1

16. O succinylhomoserine lyase  elimination   reversible (SHSL4r), EC 4.2.99.9
   H2O + O-Succinyl-L-homoserine → 2-Oxobutanoate + H+ + Ammonium + Succinate  (cytosol)
   Genes: WP_059673517.1